One subsystem of S62_minglc_871_04-11-2021 (andreas-wagner-uzh/community-assembly-2022), a genome-scale metabolic model of an organism or community that the file does not name: 6 reactions.
The model file names no subsystems; reactions are grouped by the subsystem or pathway that their identifiers have in BiGG, VMH, KEGG or MetaCyc, so a group may be only a fragment of its pathway.

1. D-arabinitol:NAD+ 2-oxidoreductase (D-ribulose-forming)
   NAD + D-Lyxitol <=> NADH + H+ + D-Ribulose  (cytosol)

2. D-Ribitol-5-phosphate:NADP+ 2-oxidoreductase
   NADP + Ribitol 5-phosphate <=> NADPH + H+ + ru5p-D  (cytosol)

3. D-xylose:NADP+ 1-oxidoreductase
   NADP + xyl-D <=> NADPH + H+ + D-Xylonolactone  (cytosol)

4. D-Xylonate hydro-lyase
   D-Xylonate <=> H2O + 2-Dehydro-3-deoxy-L-pentonate  (cytosol)

5. Xylitol:NADP+ 4-oxidoreductase (L-xylulose-forming)
   NADP + Xylitol <=> NADPH + H+ + xylu-L  (cytosol)

6. rxn07491
   NADP + galctn-L <=> NADPH + H+ + galur  (cytosol)

Subsystem: Pentose and glucuronate interconversions